One subsystem of SRR9206489.asm1 (Gibbons-Lab/2021_microbiome_course_data), a genome-scale metabolic model of an organism or community that the file does not name: 18 reactions and 12 genes.
The model file names no subsystems; reactions are grouped by the subsystem or pathway that their identifiers have in BiGG, VMH, KEGG or MetaCyc, so a group may be only a fragment of its pathway.

- Acetyl-CoA + H2O + 2,3,4,5-Tetrahydrodipicolinate <-> N Acetyl L 2 amino 6 oxopimelate + CoA in the cytosol. Tetrahydrodipicolinate acetyltransferase (EC 2.3.1.-, 2.3.1.89), no gene assigned.
- N Acetyl L 2 amino 6 oxopimelate + L-Glutamate -> N6 Acetyl LL 2 6 diaminopimelate + 2-Oxoglutarate in the cytosol. Acetyl L L diaminopimelate aminotransferase, encoded by k141_60_11.
- N6 Acetyl LL 2 6 diaminopimelate + H2O <-> LL-2,6-Diaminoheptanedioate + Acetate in the cytosol. N6 acetyl LL 2 6 diaminoheptanedioate amidohydrolase, no gene assigned.
- L-Glutamate + 3-(Imidazol-4-yl)-2-oxopropyl phosphate <-> 2-Oxoglutarate + L-Histidinol phosphate in the cytosol. Histidinol phosphate transaminase (EC 2.6.1.9), encoded by k141_72_62.
- (R)-2,3-Dihydroxy-3-methylpentanoate -> R 2 Oxo 3 methylpentanoate + H2O in the cytosol. Dihydroxy acid dehydratase  2 3 dihydroxy 3 methylpentanoate, encoded by k141_103_244.
- H2O + L-Isoleucine + NAD+ <-> R 2 Oxo 3 methylpentanoate + H+ + NADH + Ammonium in the cytosol. Isoleucine dehydrogenase (EC 1.4.1.20, 1.4.1.9), no gene assigned.
- L-Glutamine + 5-[(5-phospho-1-deoxyribulos-1-ylamino)methylideneamino]-1-(5-phosphoribosyl)imidazole-4-carboxamide -> 5-Amino-1-(5-Phospho-D-ribosyl)imidazole-4-carboxamide + D-erythro-1-(Imidazol-4-yl)glycerol 3-phosphate + L-Glutamate + H+ in the cytosol. Imidazole glycerol 3 phosphate synthase (EC 2.4.2.-, 4.1.3.-), encoded by k141_57_133 or (k141_57_131 and k141_57_133).
- D-erythro-1-(Imidazol-4-yl)glycerol 3-phosphate -> H2O + 3-(Imidazol-4-yl)-2-oxopropyl phosphate in the cytosol. Imidazoleglycerol phosphate dehydratase (EC 4.2.1.19), encoded by k141_72_61.
- 4-Imidazolone-5-propanoate + H2O -> N-Formimidoyl-L-glutamate in the cytosol. Imidazolonepropionase (EC 3.5.2.7), encoded by k141_91_17.
- L Methionine S oxide + Reduced thioredoxin -> H2O + L-Methionine + Oxidized thioredoxin in the cytosol. L methionine S oxide reductase  trdrd (EC 1.8.4.13, 1.8.4.14), encoded by k141_95_13.
- Hydrogen peroxide + L-Methionine -> H2O + L methionine R oxide in the cytosol. L methionine R oxide  H2O2, encoded by k141_95_13.
- L methionine R oxide + Reduced thioredoxin -> H2O + L-Methionine + Oxidized thioredoxin in the cytosol. L methionine R oxide reductase  trdrd, encoded by k141_95_13.
- H2O + 1-(5-Phosphoribosyl)-AMP -> 1-(5-Phosphoribosyl)-5-[(5-phosphoribosylamino)methylideneamino]imidazole-4-carboxamide in the cytosol. Phosphoribosyl AMP cyclohydrolase (EC 3.5.4.19), encoded by k141_57_134.
- H2O + S-Ribosyl-L-homocysteine -> L-Homocysteine + D-Ribose in the cytosol. 5 deoxyribos 5 ylhomocysteinase (EC 4.4.1.21), no gene assigned.
- L-Cysteate + H+ -> CO2 + Taurine in the cytosol. Sulfinoalanine decarboxylase (EC 4.1.1.15, 4.1.1.29), no gene assigned.
- Methanethiol + O-Succinyl-L-homoserine -> H+ + L-Methionine + Succinate in the cytosol. O succinylhomoserine lyase  methanethiol (EC 4.2.99.9), encoded by k141_63_29.
- L-Cysteine + H2O -> Hydrogen sulfide + Ammonium + Pyruvate in the cytosol. Tryptophanase  L cysteine (EC 4.4.1.1, 4.4.1.28, 4.4.1.8), encoded by k141_38_3.
- 2-keto-4-methylthiobutyrate + L-Aspartate -> L-Methionine + Oxaloacetate in the cytosol. 2 keto 4 methylthiobutyrate transamination, encoded by k141_47_101.

Subsystem: Amino acids and related molecules